One subsystem of UTEX (1) (iGEM-IISERP/Dry-Lab-2021), a genome-scale metabolic model of an organism or community that the file does not name: 10 reactions and 47 genes.
The model file names no subsystems; reactions are grouped by the subsystem or pathway that their identifiers have in BiGG, VMH, KEGG or MetaCyc, so a group may be only a fragment of its pathway.

- H+ + 0.5 O2 + NADPH → H2O + NADP in the cytoplasm. Mehler reaction (EC 1.6.3.2), encoded by M744_07425 or M744_07420.
- 2 H+ [cytoplasm] + 2 Ferricytochrome c6 [lysosome] + Plastoquinol-9 [lysosome] → 4 H+ [lysosome] + 2 Ferrocytochrome c6 [lysosome] + Plastoquinone A [lysosome]. cytochrome b6/f complex (EC 1.10.9.1), encoded by M744_10480.
- 2 H+ [cytoplasm] + Plastoquinone A [lysosome] + 2 Reduced ferredoxin [cytoplasm] → Plastoquinol-9 [lysosome] + 2 Oxidized ferredoxin [cytoplasm]. Cyclic Electron Flow (EC 1.18.1.2), encoded by M744_11820.
- 2 H+ [cytoplasm] + Plastoquinol-9 [lysosome] + 2 Oxidized plastocyanin [lysosome] → 4 H+ [lysosome] + Plastoquinone A [lysosome] + 2 Reduced plastocyanin [lysosome]. cytochrome b6/f complex (EC 1.10.9.1), encoded by M744_10480.
- 2 H+ [cytoplasm] + Plastoquinone A [lysosome] + H2O [lysosome] + 2 Photosystem 2 photon [cytoplasm] → 2 H+ [lysosome] + Plastoquinol-9 [lysosome] + 0.5 O2 [lysosome]. photosystem II, encoded by (M744_12270 or M744_09650 or M744_00850) and M744_13305 and M744_13530 and M744_10765 and M744_10770 and M744_01910 and M744_predicted_psbI and M744_predicted_psbj and M744_00685 and M744_10775 and M744_13295 and M744_01915 and M744_11490 and (M744_03830 or M744_08090) and M744_06610 and (M744_08300 or M744_13535) and M744_01545 and M744_07025 and M744_06360 and M744_06330 and M744_01295.
- Plastoquinol-9 + 0.5 O2 → Plastoquinone A + H2O in the lysosome. cytochrome oxidase bd (plastocianine-8 2 protons) (lumen), encoded by M744_07645 and M744_07650.
- 4 H+ [cytoplasm] + 2 Reduced plastocyanin [lysosome] + 0.5 O2 [lysosome] → 2 H+ [lysosome] + 2 Oxidized plastocyanin [lysosome] + H2O [lysosome]. cytochrome c oxidase, synechocystis (2 protons) (EC 1.9.3.1), encoded by M744_02050 or (M744_03160 and M744_03155 and M744_03150).
- 2 Reduced plastocyanin [lysosome] + 2 Oxidized ferredoxin [cytoplasm] + 2 Photosystem 1 photon [cytoplasm] → 2 Oxidized plastocyanin [lysosome] + 2 Reduced ferredoxin [cytoplasm]. photosystem I (plastocyanin), encoded by M744_06150 and M744_06155 and M744_00275 and M744_11690 and M744_04555 and M744_10385 and M744_10390 and (M744_00945 or M744_12120) and M744_04560 and M744_06870a and M744_10010.
- 2 Ferrocytochrome c6 [lysosome] + 2 Oxidized ferredoxin [cytoplasm] + 2 Photosystem 1 photon [cytoplasm] → 2 Ferricytochrome c6 [lysosome] + 2 Reduced ferredoxin [cytoplasm]. photosystem I (ferrocytochrome), encoded by M744_06150 and M744_06155 and M744_00275 and M744_11690 and M744_04555 and M744_10385 and M744_10390 and (M744_00945 or M744_12120) and M744_04560 and M744_06870a and M744_10010.
- 4 H+ [cytoplasm] + 2 Ferrocytochrome c6 [lysosome] + 0.5 O2 [lysosome] → 2 H+ [lysosome] + 2 Ferricytochrome c6 [lysosome] + H2O [lysosome]. cytochrome c oxidase, synechocystis (2 protons) (EC 1.9.3.1), encoded by M744_02050 or (M744_03160 and M744_03155 and M744_03150).

Subsystem: Photosynthesis